KBase model GCF_000590475.1: Starch and sucrose metabolism
Organism: Stutzerimonas stutzeri
8 reactions and 10 genes.
The model file names no subsystems; reactions are grouped by the subsystem or pathway that their identifiers have in BiGG, VMH, KEGG or MetaCyc, so a group may be only a fragment of its pathway.

1. maltose glucohydrolase, EC 3.2.1.20
   H2O + Maltose → 2 D-Glucose  (cytosol)
   Genes: CH92_RS02110 or CH92_RS07335
   KEGG R06084

2. Amylomaltase (maltotetraose), EC 2.4.1.25, 2.4.1.8, 3.2.1.20
   Maltose + Maltotetraose ⇌ D-Glucose + Maltopentaose  (cytosol)
   Genes: CH92_RS11155

3. Amylomaltase (maltopentaose), EC 2.4.1.25, 2.4.1.8, 3.2.1.20
   Maltose + Maltopentaose ⇌ D-Glucose + Maltohexaose  (cytosol)
   Genes: CH92_RS11155

4. Amylomaltase (maltotriose), EC 2.4.1.25, 2.4.1.8, 3.2.1.20
   Maltose + Amylotriose ⇌ D-Glucose + Maltotetraose  (cytosol)
   Genes: CH92_RS11155

5. alpha,alpha-Trehalose glucohydrolase, EC 3.2.1.28
   H2O + TRHL ⇌ 2 D-Glucose  (cytosol)
   Genes: CH92_RS18995
   KEGG R06103

6. Maltose alpha-D-glucosylmutase, EC 5.4.99.16
   Maltose ⇌ TRHL  (cytosol)
   Genes: CH92_RS02105 and CH92_RS11225 and CH92_RS00200
   KEGG R06218

7. cellobiose glucohydrolase, EC 3.2.1.21
   H2O + CELB → 2 beta-D-Glucose  (cytosol)
   Genes: CH92_RS14215
   KEGG R06092

8. Trehalose-6-phosphate phosphohydrolase, EC 3.1.3.12
   H2O + Trehalose 6-phosphate → Phosphate + TRHL  (cytosol)
   Genes: CH92_RS16255 and CH92_RS01480
   KEGG R06228

Genes: CH92_RS02110, CH92_RS07335, CH92_RS11155, CH92_RS02105, CH92_RS11225, CH92_RS00200, CH92_RS14215, CH92_RS16255, CH92_RS01480, CH92_RS18995